One subsystem of Paenibacillus_graminis_C4D1M (opencobra/cobratoolbox), a genome-scale metabolic model of Paenibacillus graminis: 30 reactions and 22 genes.

- H2O + D-Arabinose 5-phosphate + Phosphoenolpyruvate <-> phosphate + 3-Deoxy-D-manno-octulosonate 8-phosphate in the cytosol. 3-deoxy-D-manno-octulosonic-acid 8-phosphate synthease, reversible, encoded by g.1267.peg.4796.
- H2O + 3-Deoxy-D-manno-octulosonate 8-phosphate -> phosphate + 3-Deoxy-D-manno-2-octulosonate in the cytosol. 3-deoxy-manno-octulosonate-8-phosphatase (EC 3.1.3.45), encoded by g.1267.peg.138.
- CTP + 3-Deoxy-D-manno-2-octulosonate -> Diphosphate + CMP-3-deoxy-D-manno-octulosonate in the cytosol. 3-deoxy-manno-octulosonate cytidylyltransferase (EC 2.7.7.38), encoded by g.1267.peg.2728 or g.1267.peg.1990.
- CMP-3-deoxy-D-manno-octulosonate + KDO-lipid IV(A) <-> H+ + CMP + KDO(2)-lipid IV(A) in the cytosol. 3-deoxy-D-manno-octulosonic acid transferase, encoded by g.1267.peg.1127.
- Dodecanoyl-ACP (n-C12:0ACP) + KDO(2)-lipid IV(A) -> acyl carrier protein + KDO(2)-lipid IV(A) with laurate in the cytosol. Endotoxin Synthesis (lauroyl transferase) (EC 2.3.1.241), encoded by g.1267.peg.85 or g.1267.peg.3299.
- Myristoyl-ACP (n-C14:0ACP) + KDO(2)-lipid IV(A) with laurate -> acyl carrier protein + KDO(2)-lipid (A) in the cytosol. Endotoxin Synthesis (myristoyl transferase) (EC 2.3.1.243), encoded by unknown gene.
- ADP-L-glycero-D-manno-heptose + KDO(2)-lipid (A) -> H+ + ADP + heptosyl-kdo2-lipidA in the cytosol. heptosyltransferase I (LPS core synthesis) (EC 2.4), encoded by g.1267.peg.3162 or g.1267.peg.1754.
- ADP-L-glycero-D-manno-heptose + heptosyl-kdo2-lipidA -> H+ + ADP + heptosyl-heptosyl-kdo2-lipidA in the cytosol. heptosyltransferase II (LPS core synthesis) (EC 2), encoded by g.1267.peg.2300 or g.1267.peg.2827 or g.1267.peg.2933.
- ATP + heptosyl-heptosyl-kdo2-lipidA -> H+ + ADP + phospho-heptosyl-heptosyl-kdo2-lipidA in the cytosol. LPS heptose kinase I (LPS core synthesis), encoded by unknown gene.
- ADP-L-glycero-D-manno-heptose + phospho-heptosyl-heptosyl-kdo2-lipidA -> H+ + ADP + heptosyl-phospho-heptosyl-heptosyl-kdo2-lipidA in the cytosol. heptosyltransferase III (LPS core synthesis), encoded by unknown gene.
- ATP + heptosyl-phospho-heptosyl-heptosyl-kdo2-lipidA -> H+ + ADP + phospho-heptosyl-phospho-heptosyl-heptosyl-kdo2-lipidA in the cytosol. LPS heptose kinase II (LPS core synthesis), encoded by unknown gene.
- CMP-3-deoxy-D-manno-octulosonate + phospho-heptosyl-phospho-heptosyl-heptosyl-kdo2-lipidA -> H+ + CMP + kdo-phospho-heptosyl-phospho-heptosyl-heptosyl-kdo2-lipidA in the cytosol. 3-deoxy-D-manno-octulosonic acid transferase III (LPS core biosynthesis), encoded by unknown gene.
- kdo-phospho-heptosyl-phospho-heptosyl-heptosyl-kdo2-lipidA + dTDP-L-rhamnose -> H+ + dTDP + inner core oligosaccharide lipid A (E coli) in the cytosol. rhamnosyltransferase I (LPS core biosynthesis), encoded by unknown gene.
- UDPglucose + inner core oligosaccharide lipid A (E coli) -> H+ + glucosyl-inner core oligosaccharide lipid A + UDP in the cytosol. glucosyltransferase I (LPS core synthesis), encoded by unknown gene.
- glucosyl-inner core oligosaccharide lipid A + UDPglucose -> H+ + galactosyl-glucosyl-inner core oligosaccharide lipid A + UDP in the cytosol. galactosyltransferase I (LPS core synthesis), encoded by unknown gene.
- UDPglucose + galactosyl-glucosyl-inner core oligosaccharide lipid A -> H+ + UDP + glucosyl-galactosyl-glucosyl-inner core oligosaccharide lipid A in the cytosol. glucosyltransferase II (LPS core synthesis), encoded by unknown gene.
- UDPglucose + glucosyl-galactosyl-glucosyl-inner core oligosaccharide lipid A -> H+ + UDP + glucosyl-glucosyl-galactosyl-glucosyl-inner core oligosaccharide lipid A in the cytosol. glucosyltransferase III (LPS core synthesis), encoded by unknown gene.
- ADP-L-glycero-D-manno-heptose + glucosyl-glucosyl-galactosyl-glucosyl-inner core oligosaccharide lipid A -> H+ + ADP + core oligosaccharide lipid A in the cytosol. heptosyltransferase IV (LPS core synthesis) (EC 2.4.1.56), encoded by unknown gene.
- CMP-3-deoxy-D-manno-octulosonate + 2,3,23-Tetrakis(beta-hydroxymyristoyl)-D-glucosaminyl-1,6-beta-D-glucosamine 1,4-bisphosphate -> H+ + CMP + KDO-lipid IV(A) in the cytosol. 3-deoxy-D-manno-octulosonic acid transferase (EC 2.4.99.12), encoded by g.1267.peg.1127.
- Sedoheptulose 7-phosphate <-> D-Glycero-D-manno-heptose 7-phosphate in the cytosol. sedoheptulose 7-phosphate isomerase (reversible), encoded by unknown gene.
- ATP + D-Glycero-D-manno-heptose 7-phosphate -> H+ + ADP + D-Glycero-D-manno-heptose 1,7-bisphosphate in the cytosol. D-glycero-D-manno-heptose 7-phosphate kinase, encoded by unknown gene.
- H2O + D-Glycero-D-manno-heptose 1,7-bisphosphate -> phosphate + D-Glycero-D-manno-heptose 1-phosphate in the cytosol. D-glycero-D-manno-heptose 1,7-bisphosphate phosphatase, encoded by g.1267.peg.397 or g.1267.peg.2538.
- H+ + ATP + D-Glycero-D-manno-heptose 1-phosphate -> Diphosphate + ADP-D-glycero-D-manno-heptose in the cytosol. D-glycero-D-manno-hepose 1-phosphate adenyltransferase (EC 2.7.7.70), encoded by unknown gene.
- ADP-D-glycero-D-manno-heptose -> ADP-L-glycero-D-manno-heptose in the cytosol. ADP-D-glycero-D-manno-heptose epimerase (EC 5.1.3.20), encoded by g.1267.peg.3214.
- H+ + NADPH + dTDP-4-dehydro-6-deoxy-L-mannose(2-) <-> NADP+ + dTDP-L-rhamnose in the cytosol. dTDP-4-dehydrorhamnose reductase, reversible, encoded by (g.1267.peg.1874 or g.1267.peg.6267) or (g.1267.peg.1874 or g.1267.peg.6267).
- H2O + UDP-3-O-(3-hydroxytetradecanoyl)-N-acetylglucosamine -> acetate + UDP-3-O-(3-hydroxytetradecanoyl)-D-glucosamine in the cytosol. UDP-3-O-acetylglucosamine deacetylase (EC 3.5.1.108), encoded by g.1267.peg.4648.
- (R)-3-Hydroxytetradecanoyl-[acyl-carrier protein] + UDP-3-O-(3-hydroxytetradecanoyl)-D-glucosamine -> H+ + acyl carrier protein + UDP-2,3-bis(3-hydroxytetradecanoyl)glucosamine in the cytosol. UDP-3-O-(3-hydroxymyristoyl)glucosamine acyltransferase (EC 2.3.1.191), encoded by g.1267.peg.1144.
- 2,3-Bis(3-hydroxytetradecanoyl)-beta-D-glucosaminyl 1-phosphate + UDP-2,3-bis(3-hydroxytetradecanoyl)glucosamine -> H+ + UDP + Lipid A Disaccharide in the cytosol. Lipid A disaccaride synthase (EC 2.4.1.182), encoded by g.1267.peg.1477.
- ATP + Lipid A Disaccharide -> H+ + ADP + 2,3,23-Tetrakis(beta-hydroxymyristoyl)-D-glucosaminyl-1,6-beta-D-glucosamine 1,4-bisphosphate in the cytosol. Tetraacyldisaccharide 4kinase (EC 2.7.1.130), encoded by g.1267.peg.2573.
- H2O + UDP-2,3-bis(3-hydroxytetradecanoyl)glucosamine -> 2 H+ + UMP + 2,3-Bis(3-hydroxytetradecanoyl)-beta-D-glucosaminyl 1-phosphate in the cytosol. UDP-sugar hydrolase (EC 3.6.1.54), encoded by g.1267.peg.4282.

Subsystem: Lipopolysaccharide biosynthesis